L-aspartate degradation I in an organism or community that the file does not name
Subsystem of BA (cumbof/muODE), a genome-scale metabolic model of an organism or community that the file does not name. It holds 7 reactions and 2 genes.

1. L-Aspartate:2-oxoglutarate aminotransferase, EC 2.6.1.1, 2.6.1.57, 2.6.1.27
   2-Oxoglutarate + L-Aspartate <-> L-Glutamate + Oxaloacetate  (cytosol)
   Genes: AP009256_1_205 or AP009256_1_254

2. L-Phenylalanine:2-oxoglutarate aminotransferase, EC 2.6.1.1, 2.6.1.57, 2.6.1.27
   2-Oxoglutarate + L-Phenylalanine <-> L-Glutamate + Phenylpyruvate  (cytosol)
   Genes: AP009256_1_205 or AP009256_1_254

3. L-Tyrosine:2-oxoglutarate aminotransferase, EC 2.6.1.1, 2.6.1.57, 2.6.1.27
   2-Oxoglutarate + L-Tyrosine <-> L-Glutamate + p-hydroxyphenylpyruvate  (cytosol)
   Genes: AP009256_1_205 or AP009256_1_254

4. L-Cysteine:2-oxoglutarate aminotransferase, EC 2.6.1.1, 2.6.1.57, 2.6.1.27
   2-Oxoglutarate + L-Cysteine <-> L-Glutamate + Mercaptopyruvate  (cytosol)
   Genes: AP009256_1_205 or AP009256_1_254

5. L-Cysteate:2-oxoglutarate aminotransferase, EC 2.6.1.1, 2.6.1.57, 2.6.1.27
   2-Oxoglutarate + L-Cysteate <-> L-Glutamate + 3-Sulfopyruvate  (cytosol)
   Genes: AP009256_1_205 or AP009256_1_254

6. 3-Sulfino-L-alanine:2-oxoglutarate aminotransferase, EC 2.6.1.1, 2.6.1.57, 2.6.1.27
   2-Oxoglutarate + 3-Sulfinoalanine <-> L-Glutamate + 3-Sulfinopyruvate  (cytosol)
   Genes: AP009256_1_205 or AP009256_1_254

7. L-erythro-4-Hydroxyglutamate:2-oxoglutarate aminotransferase, EC 2.6.1.1, 2.6.1.57, 2.6.1.27
   2-Oxoglutarate + (2S,4R)-2-amino-4-hydroxypentanedioate <-> L-Glutamate + (2R)-2-hydroxy-4-oxopentanedioate  (cytosol)
   Genes: AP009256_1_205 or AP009256_1_254